LNT-DEGRADATION in an organism or community that the file does not name
Subsystem of akk_GCF_018847155.1 (Zhangjyfree/fast-mic-manuscript), a genome-scale metabolic model of an organism or community that the file does not name. It holds 6 reactions and 6 genes.

1. Lactose galactohydrolase, EC 3.2.1.23
   H2O + LACT → D-Glucose + Galactose  (cytosol)
   Genes: NZ_CP072024_1_1249 or NZ_CP072024_1_1502 or NZ_CP072024_1_1847 or NZ_CP072024_1_1866 or NZ_CP072024_1_920 or NZ_CP072024_1_975

2. Lactose galactohydrolase, EC 3.2.1.108
   H2O + beta-Lactose → beta D-Galactose + beta-D-Glucose  (cytosol)
   Genes: NZ_CP072024_1_1847 or NZ_CP072024_1_920

3. Lactose galactohydrolase, EC 3.2.1.23
   H2O + LACT → Galactose + ALPHA-D-GLUCOSE  (cytosol)
   Genes: NZ_CP072024_1_1249 or NZ_CP072024_1_1502 or NZ_CP072024_1_1847 or NZ_CP072024_1_1866 or NZ_CP072024_1_920 or NZ_CP072024_1_975

4. Lactose galactohydrolase, EC 3.2.1.108
   H2O + LACT → beta D-Galactose + ALPHA-D-GLUCOSE  (cytosol)
   Genes: NZ_CP072024_1_1847 or NZ_CP072024_1_920

5. Lactase, EC 3.2.1.108
   H2O + LACT → beta D-Galactose + beta-D-Glucose  (cytosol)
   Genes: NZ_CP072024_1_1847 or NZ_CP072024_1_920

6. Lactose galactohydrolase, EC 3.2.1.108
   H2O + beta-Lactose → D-Glucose + Galactose  (cytosol)
   Genes: NZ_CP072024_1_1847 or NZ_CP072024_1_920